One subsystem of KBase model GCF_000166295.1, a genome-scale metabolic model of Marinobacter adhaerens HP15: 9 reactions and 9 genes.
The model file names no subsystems; reactions are grouped by the subsystem or pathway that their identifiers have in BiGG, VMH, KEGG or MetaCyc, so a group may be only a fragment of its pathway.

- 1-deoxy-D-xylulose5-phosphate + 3-Amino-2-oxopropyl phosphate → 2 H2O + Phosphate + H+ + Pyridoxine phosphate in the cytosol. pyridoxine 5'-phosphate synthase (EC 2.6.99.2), encoded by HP15_RS03950.
- O2 + Pyridoxine phosphate → Pyridoxal phosphate + H2O2 in the cytosol. Pyridoxine 5-phosphate:oxygen oxidoreductase (deaminating) (EC 1.4.3.5), encoded by HP15_RS19090.
- H2O + NAD + D-Erythrose4-phosphate → NADH + 2 H+ + 4-Phosphoerythronate in the cytosol. D-erythrose 4-phosphate:NAD+ oxidoreductase (EC 1.2.1.72), encoded by (HP15_RS10825 and HP15_RS16845) or HP15_RS14430.
- NAD + 4-Phosphoerythronate ⇌ NADH + H+ + 2-Oxo-3-hydroxy-4-phosphobutanoate in the cytosol. 4-phospho-D-erythronate:NAD+ 2-oxidoreductase (EC 1.1.1.290), encoded by HP15_RS10445.
- 2-Oxoglutarate + 4-(Phosphonooxy)-threonine ⇌ L-Glutamate + 2-Oxo-3-hydroxy-4-phosphobutanoate in the cytosol. O-Phospho-4-hydroxy-L-threonine:2-oxoglutarate aminotransferase (EC 2.6.1.52), encoded by HP15_RS06830.
- H2O + O2 + Pyridoxamine phosphate → NH3 + Pyridoxal phosphate + H2O2 in the cytosol. Pyridoxamine-5'-phosphate:oxygen oxidoreductase (deaminating) (EC 1.4.3.5), encoded by HP15_RS19090.
- NAD + 4-(Phosphonooxy)-threonine ⇌ NADH + H+ + 2-Amino-3-oxo-4-phosphonooxybutyrate in the cytosol. NAD-dependent threonine 4-phosphate dehydrogenase (EC 1.1.1.262), encoded by HP15_RS16255.
- H2O + 4-(Phosphonooxy)-threonine → Phosphate + 4-Hydroxy-L-threonine in the cytosol. O-Phospho-4-hydroxy-L-threonine phospho-lyase (adding water) (EC 4.2.3.1), encoded by HP15_RS03840.
- L-Glutamine + Glyceraldehyde3-phosphate + D-Ribulose5-phosphate → 3 H2O + Phosphate + Pyridoxal phosphate + L-Glutamate + H+ in the cytosol. Pyridoxal 5-phosphate synthase, no gene assigned.

Genes: HP15_RS03950, HP15_RS10825, HP15_RS16845, HP15_RS14430, HP15_RS19090, HP15_RS16255, HP15_RS10445, HP15_RS03840, HP15_RS06830

Subsystem: Vitamin B6 metabolism